Pyrimidine metabolism in an organism or community that the file does not name
Subsystem of SRR9220697.asm1 (Gibbons-Lab/2021_microbiome_course_data), a genome-scale metabolic model of an organism or community that the file does not name. It holds 7 reactions and 5 genes.
The model file names no subsystems; reactions are grouped by the subsystem or pathway that their identifiers have in BiGG, VMH, KEGG or MetaCyc, so a group may be only a fragment of its pathway.

1. DCMP deaminase (DCMPDA), EC 3.5.4.12
   DCMP + H2O + H+ → DUMP + Ammonium  (cytosol)
   Genes: k141_31_36
   Rhea 22924, 22925; KEGG R01663; MetaNetX MNXR97185

2. Pyrimidine-nucleoside phosphorylase (cytosine) (PYNP1), EC 2.4.2.2
   Cytosine + Alpha-D-Ribose 1-phosphate ⇌ Cytidine + Phosphate  (cytosol)
   Genes: k141_60_19
   KEGG R02296; MetaNetX MNXR103376

3. ITP:cytidine 5'-phosphotransferase (ITCY), EC 2.7.1.48
   Cytidine + ITP → CMP + H+ + IDP  (cytosol)
   Genes: k141_55_69
   KEGG R00962; MetaNetX MNXR100885

4. Pyruvate kinase(5) (PYK5), EC 2.7.1.40
   H+ + IDP + Phosphoenolpyruvate → ITP + Pyruvate  (cytosol)
   Genes: k141_48_187
   KEGG R00724; MetaNetX MNXR103374

5. Uridine kinase (ITP:Uridine) (URIK3), EC 2.7.1.48
   ITP + Uridine → H+ + IDP + UMP  (cytosol)
   Genes: k141_55_69
   KEGG R00970; MetaNetX MNXR105164

6. RNTR3_2
   CTP + Reduced FMN → DCTP + FMN C17H19N4O9P + H2O  (cytosol)
   Genes: k141_48_454

7. RNTR4_2
   Reduced FMN + UTP → DUTP + FMN C17H19N4O9P + H2O  (cytosol)
   Genes: k141_48_454